Primary bile acid biosynthesis in Robinsoniella peoriensis
Subsystem of 180332.6 (emmamglass/ProbioticsAndWomensHealth), a genome-scale metabolic model of Robinsoniella peoriensis. It holds 4 reactions and 2 genes.
The model file names no subsystems; reactions are grouped by the subsystem or pathway that their identifiers have in BiGG, VMH, KEGG or MetaCyc, so a group may be only a fragment of its pathway.
Identifiers like psyt:DSAG12_00399 are KEGG genes, often of other species, which seem to stand in for this genome's matching genes.

1. Glycochenodeoxycholate amidohydrolase (rxn02795_c), EC 3.5.1.24
   Glycochenodeoxycholate + H2O ⇌ Glycine + Chenodiol  (cytosol)
   Genes: psyt:DSAG12_00399 or cbf:CLI_2250

2. Glycocholate amidohydrolase (rxn04068_c), EC 3.5.1.24
   Glycocholate + H2O ⇌ Cholate + Glycine  (cytosol)
   Genes: psyt:DSAG12_00399 or cbf:CLI_2250

3. Taurocholate amidohydrolase (rxn02015_c), EC 3.5.1.24
   Taurocholate + H2O ⇌ Taurine + Cholate  (cytosol)
   Genes: psyt:DSAG12_00399 or cbf:CLI_2250

4. chenodeoxycholoyltaurine amidohydrolase (rxn02796_c), EC 3.5.1.24, 3.5.1.74
   Taurochenodeoxycholate + H2O ⇌ Taurine + Chenodiol  (cytosol)
   Genes: psyt:DSAG12_00399 or cbf:CLI_2250